One subsystem of Path2Models BMID000000141495, a genome-scale metabolic model of Bifidobacterium animalis subsp. lactis (strain BB-12): 1 reaction and 1 gene.
The model assigns no subsystems; reactions are grouped by the KEGG pathway of their KEGG reaction, so a group may be only a fragment of its pathway. Arrows are two-way because the pipeline did not curate directions.

- Dimethylallyl diphosphate + polynucleotide <=> diphosphate(3-) + tRNA containing 6-isopentenyladenosine in the intracellular. delta2-isopentenyl-diphosphate:tRNA isopentenyltransferase (EC 2.5.1.75, 2.5.1.8), encoded by BIF_01017.

Subsystem: Zeatin biosynthesis